One subsystem of 2702.328 (emmamglass/bacterialvaginosis_interactions), a genome-scale metabolic model of Gardnerella vaginalis: 5 reactions and 5 genes.
The model file names no subsystems; reactions are grouped by the subsystem or pathway that their identifiers have in BiGG, VMH, KEGG or MetaCyc, so a group may be only a fragment of its pathway.
Identifiers like gvg:HMPREF0421_21285 are KEGG genes, often of other species, which seem to stand in for this genome's matching genes.

reaction | equation | compartment | EC | gene rule | PMID
3,4-Dihydroxyphenylglycolaldehyde Reductase | 3,4-Dihydroxymandelaldehyde + NADH + H+ <-> 3,4-Dihydroxyphenylethyleneglycol + NAD | cytosol | 1.1.1.1 | gvg:HMPREF0421_21285 or gvg:HMPREF0421_20841 | -
3-(4-Hydroxyphenyl)pyruvate keto-enol-isomerase | p-hydroxyphenylpyruvate -> 4-Hydroxy-enol-phenylpyruvate | cytosol | 5.3.2.1 | nop:Nos7524_1812 | -
3,4-Dihydroxy-L-Phenylalanine:Oxygen 4,5-Oxidoreductase (Recyclizing) | L-Dopa + O2 -> 4-(L-Alanin-3-yl)-2-hydroxy-cis,cis-muconate 6-semialdehyde + H+ | cytosol | 1.13.11.-, 1.13.11.29 | mtv:RVBD_0781 | -
5-Oxopent-3-ene-1,2,5-tricarboxylate carboxy-lyase | 5-Carboxy-2-oxohept-3-enedioate + H+ -> 2-Hydroxyhepta-2,4-dienedioate + CO2 | cytosol | 4.1.1.68 | aad:TC41_0457 | -
rxn02885 | 2-Oxohept-3-enedioate <-> 2-Hydroxyhepta-2,4-dienedioate | cytosol | 5.3.2.M1, 5.3.3.- | aad:TC41_0457 | -

Genes: gvg:HMPREF0421_21285, gvg:HMPREF0421_20841, nop:Nos7524_1812, mtv:RVBD_0781, aad:TC41_0457

Subsystem: Tyrosine metabolism